KBase model GCF_000215105.1: Lipopolysaccharide biosynthesis
Organism: Isoptericola variabilis 225
16 reactions.
The model file names no subsystems; reactions are grouped by the subsystem or pathway that their identifiers have in BiGG, VMH, KEGG or MetaCyc, so a group may be only a fragment of its pathway.

reaction | equation | compartment | EC | gene rule | PMID
(R)-3-Hydroxytetradecanoly-[acyl-carrier-protein]:UDP-N-acetyl-glucosamine 3-O-(3-hydroxytetradecanoyl)transferase | UDP-N-acetylglucosamine + H+ + HMA -> UDP-3-O-(beta-hydroxymyristoyl)-N-acetylglucosamine + ACP | cytosol | 2.3.1.129 | - | -
UDP-3-O-[(3R)-3-hydroxymyristoyl]-N-acetylglucosamine amidohydrolase | H2O + UDP-3-O-(beta-hydroxymyristoyl)-N-acetylglucosamine -> Acetate + UDP-3-O-(beta-hydroxymyristoyl)-D-glucosamine | cytosol | 3.5.1.108 | - | -
(3R)-3-hydroxymyristoyl-[acyl-carrier protein]:UDP-3-O-[(3R)-3-hydroxymyristoyl]-alpha-D-glucosamine N-acetyltransferase | UDP-3-O-(beta-hydroxymyristoyl)-D-glucosamine + HMA -> UDP-2,3-bis(3-hydroxytetradecanoyl)glucosamine + ACP | cytosol | 2.3.1.191 | - | -
UDP-2,3-bis[(3R)-3-hydroxymyristoyl]-alpha-D-glucosamine 2,3-bis[(3R)-3-hydroxymyristoyl]-beta-D-glucosaminyl 1-phosphate phosphohydrolase | H2O + UDP-2,3-bis(3-hydroxytetradecanoyl)glucosamine -> 2 H+ + UMP + Lipid X | cytosol | 3.6.1.54 | - | -
UDP-2,3-bis(3-hydroxytetradecanoyl)glucosamine:2,3-bis-(3-hydroxytetradecanoyl)-alpha-D-glucosaminyl-1-phosphate 2,3-bis(3-hydroxytetradecanoyl)-glucosaminyltransferase | UDP-2,3-bis(3-hydroxytetradecanoyl)glucosamine + Lipid X -> UDP + Lipid A disaccharide | cytosol | 2.4.1.182 | - | -
ATP:2,3,2',3'-tetrakis(3-hydroxytetradecanoyl)-D-glucosaminyl-beta-D-1,6-glucosaminyl-alpha-phosphate 4-O'-phosphotransferase | ATP + Lipid A disaccharide -> ADP + H+ + Lipid IV(A) | cytosol | 2.7.1.130 | - | -
CMP-3-deoxy-D-manno-oct-2-ulosonate:lipid IVA 3-deoxy-D-manno-oct-2-ulosonate transferase | CMP-KDO + Lipid IV(A) -> CMP + H+ + KDO-lipid IV(A) | cytosol | 2.4.99.12 | - | -
CMP-3-deoxy-D-manno-oct-2-ulosonate:(KDO)-lipid IVA 3-deoxy-D-manno-oct-2-ulosonate transferase | CMP-KDO + KDO-lipid IV(A) -> CMP + H+ + kdo2-lipid iva | cytosol | 2.4.99.13 | - | -
Endotoxin Synthesis (lauroyl transferase) | kdo2-lipid iva + Dodecanoyl-ACP -> Lauroyl-KDO2-lipid IV(A) + ACP | cytosol | 2.3.1.-, 2.3.1.241 | - | -
Endotoxin Synthesis (myristoyl transferase) | Lauroyl-KDO2-lipid IV(A) + Myristoyl-ACP -> kdo2-lipid a + ACP | cytosol | 2.3.1.- | - | -
D-glycero-beta-D-manno-heptose-7-phosphate aldose-ketose-isomerase | Sedoheptulose7-phosphate -> D-Glycero-D-manno-heptose7-phosphate | cytosol | 5.3.1.28 | - | -
ATP:D-glycero-beta-D-manno-heptose 7-phosphate 1-phosphotransferase | ATP + D-Glycero-D-manno-heptose7-phosphate -> ADP + H+ + D-Glycero-D-manno-heptose1-7-bisphosphate | cytosol | 2.7.1.167 | - | -
D-glycero-beta-D-manno-heptose 1,7-bisphosphate 7-phosphohydrolase | H2O + D-Glycero-D-manno-heptose1-7-bisphosphate -> Phosphate + D-Glycero-D-manno-heptose1-phosphate | cytosol | 3.1.3.82 | - | -
ATP:D-glycero-beta-D-manno-heptose 1-phosphate adenylyltransferase | ATP + D-Glycero-D-manno-heptose1-phosphate -> PPi + ADP-D-glycero-D-manno-heptose | cytosol | 2.7.7.70 | - | -
ADP-D-glycero-D-manno-heptose 6-epimerase | ADP-D-glycero-D-manno-heptose -> ADP-L-glycero-D-manno-heptose | cytosol | 5.1.3.20 | - | -
CTP:3-deoxy-D-manno-octulosonate cytidylyltransferase | CTP + KDO -> PPi + H+ + CMP-KDO | cytosol | 2.7.7.38 | - | -